Shigella_1 (cgj-tang/MAMBO_MCMC_run): genome-scale metabolic model of Shigella flexneri 2a str. 301
File Shigella_1.xml in the GitHub repository cgj-tang/MAMBO_MCMC_run.

The model has 1723 reactions, 1619 metabolites and 1103 genes. Metabolites by compartment: cytosol_0 1474, extracellular_0 145.
The model file names no subsystems; reactions are grouped by the subsystem or pathway that their identifiers have in BiGG, VMH, KEGG or MetaCyc, so a group may be only a fragment of its pathway.

Subsystems (reactions, genes):
- Reactions with no subsystem: 421, 293
- Transport: 178, 270
- Exchange and demand reactions: 148, 0
- Purine metabolism: 69, 50
- Pyrimidine metabolism: 64, 52
- Arginine and proline metabolism: 29, 44
- Fatty acid biosynthesis: 28, 10
- Glycolysis / Gluconeogenesis: 24, 41
- Porphyrin and chlorophyll metabolism: 24, 18
- Glycine, serine and threonine metabolism: 24, 40
- Cysteine and methionine metabolism: 19, 18
- Pentose and glucuronate interconversions: 19, 27
- Alanine, aspartate and glutamate metabolism: 19, 27
- Amino sugar and nucleotide sugar metabolism: 19, 19
- Phenylalanine, tyrosine and tryptophan biosynthesis: 19, 24
- Fatty acid elongation: 18, 5
- Lipopolysaccharide biosynthesis: 18, 15
- Pyruvate metabolism: 17, 28
- Fructose and mannose metabolism: 17, 22
- Glyoxylate and dicarboxylate metabolism: 17, 27
- Pentose phosphate pathway: 17, 25
- Ubiquinone and other terpenoid-quinone biosynthesis: 16, 19
- Folate biosynthesis: 15, 13
- Pantothenate and CoA biosynthesis: 15, 13
- Nicotinate and nicotinamide metabolism: 15, 20
- Starch and sucrose metabolism: 14, 16
- Histidine metabolism: 14, 12
- Terpenoid backbone biosynthesis: 13, 9
- Galactose metabolism: 13, 14
- Vitamin B6 metabolism: 12, 13
- Propanoate metabolism: 12, 17
- Tyrosine metabolism: 12, 13
- Lysine degradation: 11, 9
- Citrate cycle (TCA cycle): 11, 13
- Valine, leucine and isoleucine biosynthesis: 11, 7
- Glycerophospholipid metabolism: 10, 11
- Biosynthesis of unsaturated fatty acids: 10, 2
- One carbon pool by folate: 10, 8
- Glutathione metabolism: 9, 16
- Phenylalanine metabolism: 9, 13
- Riboflavin metabolism: 9, 6
- Valine, leucine and isoleucine degradation: 9, 7
- Tryptophan metabolism: 8, 6
- Thiamine metabolism: 8, 7
- beta-Alanine metabolism: 8, 13
- Lysine biosynthesis: 8, 6
- Ascorbate and aldarate metabolism: 8, 9
- Peptidoglycan biosynthesis: 7, 5
- Naphthalene degradation: 7, 5
- Streptomycin biosynthesis: 6, 8
- Primary bile acid biosynthesis: 6, 8
- Nitrogen metabolism: 6, 6
- Inositol phosphate metabolism: 6, 4
- Anthocyanin biosynthesis: 6, 1
- Taurine and hypotaurine metabolism: 5, 10
- Aminobenzoate degradation: 5, 5
- Fatty Acid Degradation: 5, 9
- Geraniol degradation: 5, 4
- Biotin metabolism: 5, 6
- Methane metabolism: 4, 11
- Phenylpropanoid biosynthesis: 4, 1
- Retinol metabolism: 4, 5
- Carbon fixation in photosynthetic organisms: 4, 6
- D-Glutamine and D-glutamate metabolism: 4, 6
- Isoquinoline alkaloid biosynthesis: 4, 2
- Sulfur metabolism: 4, 5
- Drug metabolism - other enzymes: 4, 6
- Limonene and pinene degradation: 3, 3
- alpha-Linolenic acid metabolism: 3, 2
- Glycerolipid metabolism: 3, 8
- Cyanoamino acid metabolism: 3, 4
- Ether lipid metabolism: 3, 2
- superpathway of chorismate metabolism: 3, 3
- Polycyclic aromatic hydrocarbon degradation: 3, 2
- Chloroalkane and chloroalkene degradation: 3, 6
- Drug metabolism - cytochrome P450: 3, 4
- Biosynthesis of siderophore group nonribosomal peptides: 2, 2
- Flavone and flavonol biosynthesis: 2, 2
- glycerol-3-phosphate to cytochrome bo oxidase electron transfer: 2, 3
- Lipid A-core biosynthesis (E. coli K-12): 2, 2
- Sphingolipid metabolism: 2, 2
- Carbon fixation pathways in prokaryotes: 2, 9
- Steroid biosynthesis: 2, 1
- Arachidonic acid metabolism: 2, 1
- D-Arginine and D-ornithine metabolism: 2, 2
- Butanoate metabolism: 2, 2
- sophoraflavanone G biosynthesis: 2, 2
- Selenocompound metabolism: 2, 2
- adenosylcobalamin biosynthesis II (aerobic): 2, 1
- D-Alanine metabolism: 2, 2
- aerobic respiration I (cytochrome c): 2, 9
- Carotenoid biosynthesis: 2, 2
- L-carnitine degradation I: 2, 2
- Zeatin biosynthesis: 2, 1
- long-chain fatty acid activation: 2, 1
- methylglyoxal degradation VI: 1, 1
- S-adenosyl-L-methionine cycle I: 1, 1
- superpathway of purines degradation in plants: 1, 1
- homospermidine biosynthesis: 1, 1
- superpathway of (Kdo)2-lipid A biosynthesis: 1, 1
- (aminomethyl)phosphonate degradation: 1, 1
- kievitone detoxification: 1, 2
- Tropane, piperidine and pyridine alkaloid biosynthesis: 1, 1
- Phosphonate and phosphinate metabolism: 1, 1
- anaerobic aromatic compound degradation (Thauera aromatica): 1, 2
- iron reduction and absorption: 1, 1
- 2-deoxy-D-glucose 6-phosphate degradation: 1, 1
- spermine and spermidine degradation I: 1, 2
- pyruvate fermentation to opines: 1, 2
- 2-O-alpha-mannosyl-D-glycerate degradation: 1, 1
- fructan biosynthesis: 1, 1
- glycerol degradation I: 1, 2
- citrate lyase activation: 1, 1
- superpathway of phospholipid biosynthesis I (bacteria): 1, 1
- Clavulanic acid biosynthesis: 1, 1
- Lipoic acid metabolism: 1, 3
- Indole alkaloid biosynthesis: 1, 1
- superoxide radicals degradation: 1, 3
- TCA cycle VII (acetate-producers): 1, 3
- glucose and glucose-1-phosphate degradation: 1, 1
- rubber biosynthesis: 1, 1
- galactitol degradation: 1, 1
- glycerol degradation V: 1, 3
- heterolactic fermentation: 1, 1
- superpathway of phospholipid biosynthesis II (plants): 1, 1
- ATP biosynthesis: 1, 6
- Penicillin and cephalosporin biosynthesis: 1, 1
- Caprolactam degradation: 1, 2
- superpathway of methylglyoxal degradation: 1, 2
- L-methionine degradation II: 1, 1
- Toluene degradation: 1, 2
- ophiobolin F biosynthesis: 1, 1
- Synthesis and degradation of ketone bodies: 1, 2
- Benzoate degradation: 1, 2
- Metabolism of xenobiotics by cytochrome P450: 1, 4
- Glycosphingolipid biosynthesis - ganglio series: 1, 1
- pyruvate to cytochrome bo oxidase electron transfer: 1, 1
- vicianin bioactivation: 1, 3
- L-lysine biosynthesis V: 1, 1
- Sesquiterpenoid and triterpenoid biosynthesis: 1, 1
- cinnamate esters biosynthesis: 1, 1
- Atrazine degradation: 1, 1
- superpathway of cytosolic glycolysis (plants), pyruvate dehydrogenase and TCA cycle: 1, 2
- Styrene degradation: 1, 1
- trehalose biosynthesis I: 1, 1
- arsenic detoxification (mammals): 1, 1
- sedoheptulose bisphosphate bypass: 1, 1
- C5-Branched dibasic acid metabolism: 1, 2
- L-cysteine degradation III: 1, 1
- superpathway of purine nucleotides de novo biosynthesis II: 1, 1
- pentose phosphate pathway (oxidative branch) I: 1, 2
- Monoterpenoid biosynthesis: 1, 1
- 2'-deoxymugineic acid phytosiderophore biosynthesis: 1, 1
- L-leucine degradation I: 1, 0

Biomass reaction GramNegativeBiomass auto biomass: 35.5403 H2O + 40.1102 ATP + 0.00309647 NAD + 0.00309647 NADP + 0.00309647 CoA + 0.00309647 FAD + 0.00309647 Pyridoxal phosphate + 0.00309647 S-Adenosyl-L-methionine + 0.219088 L-Glutamate + 0.00309647 Heme + 0.00309647 Mn2+ + 0.50987 Glycine + 0.00309647 Zn2+ + 0.427934 L-Alanine + 0.135407 GTP + 0.285438 L-Lysine + 0.200831 L-Aspartate + 0.00309647 GSH + 0.00309647 Sulfate + 0.246697 L-Arginine + 0.0841036 CTP + 0.219088 L-Glutamine + 0.179456 L-Serine + 0.00309647 TPP + 0.00309647 Cu2+ + 0.127801 L-Methionine + 0.0908319 UTP + 0.00309647 Ca2+ + 0.0472019 L-Tryptophan + 0.154519 L-Phenylalanine + 0.120677 L-Tyrosine + 0.0761465 L-Cysteine + 0.00309647 Tetrahydrofolate + 0.00309647 Cl- + 0.375389 L-Leucine + 0.0157963 dATP + 0.00309647 Putrescine + 0.0792636 L-Histidine + 0.184355 L-Proline + 0.200831 L-Asparagine + 0.00309647 Co2+ + 0.352233 L-Valine + 0.211073 L-Threonine + 0.00309647 Calomide + 0.00309647 10-Formyltetrahydrofolate + 0.00309647 K+ + 0.00309647 Riboflavin + 0.0162448 dGTP + 0.00309647 Mg + 0.00309647 Spermidine + 0.241799 L-Isoleucine + 0.00309647 5-Methyltetrahydrofolate + 0.0162448 dCTP + 0.0157963 TTP + 0.00309647 Siroheme + 0.0250106 Bactoprenyl diphosphate + 0.00309647 Fe2+ + 0.00309647 fe3 + 0.00309647 ACP + 0.00309647 2-Demethylmenaquinone 8 + 0.0250106 core oligosaccharide lipid A + 0.00309647 Menaquinone 8 + 0.010648 phosphatidylethanolamine dioctadecanoyl + 0.010648 Phosphatidylglycerol dioctadecanoyl + 0.00309647 Ubiquinone-8 + 0.0250106 Peptidoglycan polymer (n subunits) + 0.010648 Diisoheptadecanoylphosphatidylethanolamine + 0.010648 Dianteisoheptadecanoylphosphatidylethanolamine + 0.010648 Diisoheptadecanoylphosphatidylglycerol + 0.010648 Dianteisoheptadecanoylphosphatidylglycerol + 0.010648 Stearoylcardiolipin (B. subtilis) + 0.010648 Isoheptadecanoylcardiolipin (B. subtilis) + 0.010648 Anteisoheptadecanoylcardiolipin (B. subtilis) + Protein biosynthesis + DNA replication + RNA transcription => 40 ADP + 39.9969 Phosphate + 0.4846 PPi + 40 H+ + 0.00309647 Dimethylbenzimidazole + 0.00309647 Cobinamide + Biomass + 0.00309647 apo-ACP + 0.0250106 Peptidoglycan polymer (n-1 subunits)